One subsystem of Path2Models BMID000000142622, a genome-scale metabolic model of Mycobacterium tuberculosis RGTB423: 9 reactions and 6 genes.
The model assigns no subsystems; reactions are grouped by the KEGG pathway of their KEGG reaction, so a group may be only a fragment of its pathway. Arrows are two-way because the pipeline did not curate directions.

- H(+) + ATP + flavin mononucleotide <-> diphosphate(3-) + FAD in the intracellular. ATP:FMN adenylyltransferase (EC 2.7.7.2), encoded by MRGA423_17270.
- 3 H2O + GTP <-> 2 H(+) + diphosphate(3-) + formate + 2,5-diamino-4-hydroxy-6-(5-phosphonatoribosylamino)pyrimidine(3-) in the intracellular. GTP 7,8-8,9-dihydrolase (diphosphate-forming) (EC 3.5.4.25), encoded by MRGA423_08865 or MRGA423_12070.
- H(+) + H2O + 2,5-diamino-4-hydroxy-6-(5-phosphonatoribosylamino)pyrimidine(3-) <-> NH4(+) + 5-amino-6-(5-phospho-D-ribosylamino)uracil in the intracellular. 2,5-Diamino-6-hydroxy-4-(5-phosphoribosylamino)-pyrimidine 2-aminohydrolase (EC 3.5.4.26), encoded by MRGA423_08835.
- H(+) + 5-amino-6-(5-phospho-D-ribosylamino)uracil + NADPH <-> 5-amino-6-(5-phospho-D-ribitylamino)uracil + NADP(+) in the intracellular. 5-amino-6-(5-phosphoribitylamino)uracil:NADP+ 1'-oxidoreductase (EC 1.1.1.193), encoded by MRGA423_08835.
- H(+) + 1-deoxy-L-glycero-tetrulose 4-phosphate + formate <-> D-ribulose 5-phosphate(2-) in the intracellular. D-ribulose 5-phosphate formate-lyase (L-3,4-dihydroxybutan-2-one 4-phosphate-forming) (EC 4.1.99.12), encoded by MRGA423_08865 or MRGA423_12070.
- H(+) + flavin mononucleotide + ADP <-> riboflavin + ATP in the intracellular. ATP:riboflavin 5'-phosphotransferase (EC 2.7.1.26), encoded by MRGA423_17270.
- H(+) + riboflavin + 5-amino-6-(D-ribitylamino)uracil <-> H(+) + 2 6,7-dimethyl-8-(1-D-ribityl)lumazine in the intracellular. 6,7-Dimethyl-8-(1-D-ribityl)lumazine:6,7-dimethyl-8-(1-D-ribityl)lumazine 2,3-butanediyltransferase (EC 2.5.1.9), encoded by MRGA423_08850.
- H(+) + 6,7-dimethyl-8-(1-D-ribityl)lumazine + 2 H2O + phosphate <-> H(+) + 1-deoxy-L-glycero-tetrulose 4-phosphate + 5-amino-6-(D-ribitylamino)uracil in the intracellular. 5-amino-6-(D-ribitylamino)uracil butanedionetransferase (EC 2.5.1.78, 2.5.1.9), encoded by MRGA423_08870.
- H(+) + CDP + flavin mononucleotide <-> riboflavin + CTP(3-) in the intracellular. CTP:riboflavin 5'-phosphotransferase (EC 2.7.1.161), encoded by MRGA423_17270.

Subsystem: Riboflavin metabolism